One subsystem of Clostridium_innocuum_HFG2 (aitorres2/Analysis-of-Metabolic-Interactions-in-a-Synthetic-Consortium-Including-Butyrogenic-Gut-Microbes), a genome-scale metabolic model of [Clostridium] innocuum: 3 reactions and 1 gene.

- 2 S-Adenosyl-L-methionine + UroporphyrinogenIII <=> H+ + 2 S-Adenosyl-homocysteine + Precorrin 2 in the cytosol. S-Adenosyl-L-methionine:uroporphyrin-III C-methyltransferase (EC 2.1.1.107), encoded by contig_58_74336_75442.
- S-Adenosyl-L-methionine + UroporphyrinogenIII <=> H+ + S-Adenosyl-homocysteine + Precorrin 1 in the cytosol. S-adenosyl-L-methionine:uroporphyrinogen-III C-methyltransferase (EC 2.1.1.107), encoded by contig_58_74336_75442.
- S-Adenosyl-L-methionine + Precorrin 1 <=> S-Adenosyl-homocysteine + Precorrin 2 in the cytosol. S-adenosyl-L-methionine:precorrin-1 C-methyltransferase (EC 2.1.1.107), encoded by contig_58_74336_75442.

Subsystem: siroheme biosynthesis